1280.0 (lanl/friendlyNets): biotin biosynthesis I
Organism: Staphylococcus aureus
8 reactions and 6 genes.
The model file names no subsystems; reactions are grouped by the subsystem or pathway that their identifiers have in BiGG, VMH, KEGG or MetaCyc, so a group may be only a fragment of its pathway.

1. 3-oxo-glutaryl-[acp] methyl ester synthase
   Malonyl-acp-methyl-ester + Malonyl-acyl-carrierprotein- <-> CO2 + ACP + 3-Ketoglutaryl-ACP-methyl-ester  (cytosol)
   Genes: WP_000081240.1

2. 3-oxo-glutaryl-[acp] methyl ester reductase, EC 1.1.1.100
   3-Ketoglutaryl-ACP-methyl-ester + NADPH + H+ <-> 3-Hydroxyglutaryl-ACP-methyl-ester + NADP  (cytosol)
   Genes: WP_002871113.1

3. RXN-11477, EC 4.2.1.59
   3-Hydroxyglutaryl-ACP-methyl-ester -> H2O + Enoylglutaryl-ACP-methyl-esters  (cytosol)
   Genes: WP_000447678.1

4. RXN-11478, EC 1.3.1.10
   Enoylglutaryl-ACP-methyl-esters + NADPH + H+ <-> Glutaryl-ACP-methyl-esters + NADP  (cytosol)
   Genes: WP_000933195.1

5. 3-oxo-pimeloyl-[acp] methyl ester reductase, EC 1.1.1.100
   3-Ketopimeloyl-ACP-methyl-esters + NADPH + H+ <-> NADP + 3-hydroxypimeloyl-ACP-methyl-esters  (cytosol)
   Genes: WP_002871113.1 or WP_000646227.1

6. RXN-11481, EC 4.2.1.59
   3-hydroxypimeloyl-ACP-methyl-esters -> H2O + Enoylpimeloyl-ACP-methyl-esters  (cytosol)
   Genes: WP_000447678.1

7. RXN-11482, EC 1.3.1.10
   Enoylpimeloyl-ACP-methyl-esters + NADPH + H+ <-> O-[S-(6-methoxycarbonylhexanoyl)pantetheine-4'-phosphoryl]-L-serine(1-) residue + NADP  (cytosol)
   Genes: WP_000933195.1

8. biotin synthase, EC 2.8.1.6
   2 S-Adenosyl-L-methionine + L-Cysteine + Dethiobiotin -> L-Alanine + 2 L-Methionine + BIOT + 2 5'-Deoxyadenosine  (cytosol)
   Genes: WP_001046646.1

Genes: WP_002871113.1, WP_000933195.1, WP_000447678.1, WP_000081240.1, WP_000646227.1, WP_001046646.1